Path2Models BMID000000140392: Selenocompound metabolism
Organism: Desulfomicrobium baculatum (strain DSM 4028 / VKM B-1378)
9 reactions and 13 genes.
The model assigns no subsystems; reactions are grouped by the KEGG pathway of their KEGG reaction, so a group may be only a fragment of its pathway. Arrows are two-way because the pipeline did not curate directions.

- 2 H(+) + 3 H2O + 3 NADP(+) + hydrogen selenide <=> 5 H(+) + selenous acid + 3 NADPH in the intracellular. Hydrogen selenide:NADP+ oxidoreductase (EC 1.8.1.2, 1.8.1.9), encoded by Dbac_0912 or Dbac_1754 or Dbac_3408. KEGG R03596.
- H(+) + selenous acid + 4 glutathione <=> glutathione disulfide(2-) + 3 H2O + selenodiglutathione(2-) in the intracellular. R09367, no gene assigned. KEGG R09367.
- H2O + ATP + hydrogen selenide <=> H(+) + selenophosphate + AMP + phosphate in the intracellular. ATP:selenide, water phosphotransferase (EC 2.7.9.3), encoded by Dbac_2746 or MetaCyc_GI50_2800_MONOMER. KEGG R03595.
- H(+) + phosphate + L-selenocysteinyl-tRNA(Sec) <=> selenophosphate + L-seryl-tRNA(Sec) in the intracellular. selenophosphate:L-seryl-tRNASec selenium transferase (EC 2.9.1.1), encoded by Dbac_0506 or MetaCyc_GI50_527_MONOMER. KEGG R08219.
- 2 H(+) + selenic acid + ATP <=> 2 H(+) + diphosphate(3-) + adenosine 5'-phosphoselenate in the intracellular. ATP:selenate adenylyltransferase (EC 2.7.7.4), encoded by Dbac_3196 or MetaCyc_GI50_3262_MONOMER. KEGG R04929.
- diphosphate(3-) + AMP + Sem-tRNA(Met) <=> L-selenomethionine + ATP + tRNA(Met) in the intracellular. Selenomethionine:tRNAMet ligase (AMP-forming) (EC 6.1.1.10), encoded by Dbac_3184. KEGG R04773.
- 5 H(+) + L-selenomethionine + tetrahydropteroyltri-L-glutamate(4-) <=> 5 H(+) + selenohomocysteine + 5-methyltetrahydropteroyltri-L-glutamate(4-) in the intracellular. 5-methyltetrahydropteroyltri-L-glutamate:L-selenohomocysteine Se-methyltransferase (EC 2.1.1.13, 2.1.1.14), encoded by Dbac_1858. KEGG R09365.
- 2 H(+) + NH4(+) + pyruvate + selenohomocysteine <=> 2 H(+) + L-selenocystathionine + H2O in the intracellular. Selenocystathionine L-homocysteine-lyase (deaminating) (EC 4.4.1.8), encoded by Dbac_0426 or MetaCyc_GI50_444_MONOMER. KEGG R04941.
- 2 H2O + 2 NADP(+) + methylselenol <=> 2 H(+) + Methylselenic acid + 2 NADPH in the intracellular. methaneselenol:NADP+ oxidoreductase (EC 1.8.1.9), encoded by Dbac_0912 or Dbac_1754 or Dbac_3408. KEGG R09372.